One subsystem of Nostoc-punctiforme (paromita98/RECONSTRUCTION-OF-GENOME-SCALE-METABOLIC-MODEL), a genome-scale metabolic model of Nostoc punctiforme: 3 reactions.

reaction | equation | compartment | EC | gene rule | PMID
Cytidine aminohydrolase | H2O + H+ + Cytidine -> NH3 + Uridine | cytosol | 3.5.4.5, 3.5.4.14 | - | -
Deoxycytidine aminohydrolase | H2O + H+ + Deoxycytidine -> NH3 + Deoxyuridine | cytosol | 3.5.4.5, 3.5.4.14 | - | -
5'-deoxy-5-fluorocytidine aminohydrolase | H2O + H+ + 5'-Deoxy-5-fluorocytidine -> NH3 + Doxifluridine | cytosol | 3.5.4.5, 3.5.4.14 | - | -

Subsystem: pyrimidine deoxyribonucleosides salvage